One subsystem of Lactobacillus thailandensis DSM 22698 = JCM 13996 (Tjmoutinho/Lactobacillus), a genome-scale metabolic model of Lacticaseibacillus thailandensis DSM 22698 = JCM 13996: 3 reactions and 2 genes.
The model file names no subsystems; reactions are grouped by the subsystem or pathway that their identifiers have in BiGG, VMH, KEGG or MetaCyc, so a group may be only a fragment of its pathway.

1. L-3-Aminobutyryl-CoA ammonia-lyase, EC 4.3.1.14
   L-3-Aminobutyryl-CoA <-> NH3 + H+ + Crotonyl-CoA  (cytosol)
   Genes: 1423810_._4_._peg_._1229

2. 6-Amino-2-oxohexanoate cyclation
   2-Oxo-6-aminocaproate -> H2O + H+ + delta1-Piperideine-2-carboxylate  (cytosol)

3. N2-(D-1-carboxylethyl)-L-lysine:NADP+ oxidoreductase (L-lysine-forming), EC 1.5.1.16
   H2O + NADP + Lysopine <-> NADPH + Pyruvate + L-Lysine + H+  (cytosol)
   Genes: 1423810_._4_._peg_._47

Genes: 1423810_._4_._peg_._1229, 1423810_._4_._peg_._47

Subsystem: Lysine degradation